AGORA2 Acinetobacter baumannii IS 123, a genome-scale metabolic model of Acinetobacter baumannii IS 123: subsystems with one or two reactions

Polycyclic aromatic hydrocarbon degradation
- 1-Hydroxy-2-naphthoate + 2 proton + Nicotinamide adenine dinucleotide - reduced + O2 -> 1,2-Naphthalenediol + Carbon dioxide + Water + Nicotinamide adenine dinucleotide in the cytosol. Salicylate hydroxylase (EC 1.14.13.1), encoded by ACINIS123_RS07210 or ACINIS123_RS15740.
- proton + Nicotinamide adenine dinucleotide - reduced + O2 + Salicylic acid, o-Hydroxybenzoic acid -> Catechol + Carbon dioxide + Water + Nicotinamide adenine dinucleotide in the cytosol. salicylate,NADH:oxygen oxidoreductase (1-hydroxylating, decarboxylating) (EC 1.14.13.1), encoded by ACINIS123_RS15740 or ACINIS123_RS07210.

Carbon fixation pathways in prokaryotes
- 3-hydroxypropanoyl-CoA(4-) <-> Water + acryloyl-CoA(4-) in the cytosol. 3-Hydroxypropionyl-CoA hydro-lyase, encoded by ACINIS123_RS19710 or ACINIS123_RS17020 or ACINIS123_RS08450 or ACINIS123_RS18845 or ACINIS123_RS09615 or ACINIS123_RS20690.

Aminobenzoate degradation
- 4-nitrophenyl phosphate(2-) + Water -> proton + hydrogenphosphate + 4-Hydroxynitrobenzene, p-Nitrophenol in the cytosol. 4-Nitrophenyl phosphate phosphohydrolase (EC 3.1.3.1, 3.1.3.2, 3.1.3.41), encoded by ACINIS123_RS07860.

Phosphonate and phosphinate metabolism
- (2-Aminoethyl)phosphonate + Pyruvate -> L-alanine + Phosphonoacetaldehyde in the cytosol. 2 aminoethylphosphonate pyruvate transaminase (EC 2.6.1.37), encoded by ACINIS123_RS16990.

Nucleotide sugar metabolism
- dTTP + D-Glucose 1-phosphate + proton -> dTDP-glucose(2-) + Diphosphate in the cytosol. Glucose-1-Phosphate Thymidylyltransferase (EC 2.7.7.24), no gene assigned.
- dTDP-glucose(2-) -> dTDP-4-dehydro-6-deoxy-alpha-D-glucose(2-) + Water in the cytosol. DTDPglucose 4, 6-Dehydratase (EC 4.2.1.46), no gene assigned.

Galactose metabolism
- D-Glucose 1-phosphate + proton + UTP <-> Diphosphate + UDPglucose in the cytosol. UTP-Glucose-1-Phosphate Uridylyltransferase (EC 2.7.7.9), encoded by ACINIS123_RS05970.
- UDPglucose <-> UDP-D-galactose(2-) in the cytosol. UDPglucose 4-Epimerase (EC 5.1.3.2), encoded by ACINIS123_RS05920 or ACINIS123_RS22080 or ACINIS123_RS19525.

tRNA Charging
- L-Glutamyl-tRNA(Glu) + proton + Nicotinamide adenine dinucleotide phosphate - reduced -> L-Glutamate 1-semialdehyde + Nicotinamide adenine dinucleotide phosphate + tRNA (Glu) in the cytosol. glutamyl-tRNA reductase (EC 1.2.1.70), encoded by ACINIS123_RS18335.
- ATP + L-glutamate + tRNA (Glu) -> AMP + L-Glutamyl-tRNA(Glu) + Diphosphate in the cytosol. Glutamyl-tRNA synthetase (EC 6.1.1.17), encoded by ACINIS123_RS15010.

Miscellaneous
- Carbon dioxide + Water <-> proton + Bicarbonate in the cytosol. Carboxylic Acid Dissociation (EC 4.2.1.1), encoded by ACINIS123_RS19060 or ACINIS123_RS15105.

Biosynthesis of siderophore group nonribosomal peptides
- Water + Isochorismate -> 2,3-Dihydro-2,3-dihydroxybenzoate + Pyruvate in the cytosol. isochorismatase (EC 3.3.2.1), encoded by ACINIS123_RS15495.

Transport, extracellular
- proton + Indolepyruvate <-> Carbon dioxide + indol-3-ylacetaldehyde in the cytosol. Indole-3-pyruvate decarboxylase (EC 4.1.1.43, 4.1.1.74), encoded by ACINIS123_RS10375.

Aminophosphonate metabolism
- Water + Phosphonoacetaldehyde -> Acetaldehyde + hydrogenphosphate in the cytosol. phosphonoacetaldehyde hydrolase (EC 3.11.1.1), encoded by ACINIS123_RS16995.

Oxidative phosphorylation
- Water + Diphosphate -> proton + 2 hydrogenphosphate in the cytosol. Inorganic Diphosphatase (EC 3.6.1.1), encoded by ACINIS123_RS20235.

Starch and sucrose metabolism
- D-Glucose 6-phosphate + UDPglucose -> proton + alpha,alpha-Trehalose 6-phosphate + UDP in the cytosol. alpha,alpha-trehalose-phosphate synthase (UDP-forming) (EC 2.4.1.15), encoded by ACINIS123_RS18170.
- Water + alpha,alpha-Trehalose 6-phosphate -> hydrogenphosphate + Trehalose in the cytosol. trehalose-phosphatase (EC 3.1.3.12), encoded by ACINIS123_RS18175.